Model Exported from COBRA Toolbox (qLSLab/integrate), a genome-scale metabolic model of an organism or community that the file does not name: subsystems with one or two reactions
The model file names no subsystems; reactions are grouped by the subsystem or pathway that their identifiers have in BiGG, VMH, KEGG or MetaCyc, so a group may be only a fragment of its pathway.

- malatec + NADPc -> pyruvatec + CO2c + NADPHc in the cytoplasm. ME1 (EC 1.1.1.40), encoded by HGNC:6983.
- Ppic + H2Oc -> Hc + 2 Pic in the cytoplasm. cPPA (EC 3.6.1.1), encoded by HGNC:30042 or HGNC:9226.
Subsystem: Anaplerotic Reactions

- 2 Hm + 2 superoxideAnionm -> O2m + H2O2m in the mitochondrion. SOD2 (EC 1.15.1.1), encoded by HGNC:11180.
Subsystem: ROS Detoxification

- NADHm [mitochondrion] + Hc [cytoplasm] + NADPm [mitochondrion] -> NADm [mitochondrion] + Hm [mitochondrion] + NADPHm [mitochondrion]. NNT (EC 1.6.1.2, 1.6.1.5), encoded by HGNC:7863.
Subsystem: NAD Metabolism

- CO2c + H2Oc -> Hc + HCO3c in the cytoplasm. cCA (EC 4.2.1.1), encoded by HGNC:1371 or HGNC:1373 or HGNC:1383 or HGNC:1372 or HGNC:1380 or HGNC:1368 or HGNC:1374 or HGNC:1375 or HGNC:1381 or HGNC:14914.
- H2Om + crotonylCoAm -> 3hydroxybutanoylCoAm in the mitochondrion. ECOAH1m (EC 4.2.1.55), encoded by HGNC:23408.
Subsystem: Butanoate metabolism

- glutaminec [cytoplasm] + Hc [cytoplasm] -> glutaminem [mitochondrion] + Hm [mitochondrion]. GlnCarrier, no gene assigned.
Subsystem: Transport, mitochondria

- CO2c + AIRc -> Hc + 5phosphoribosyl4carboxy5aminoimidazolec in the cytoplasm. PAICS1 (EC 4.1.1.21), encoded by HGNC:8587.
Subsystem: IMP Biosynthesis

- ubiquinonem [mitochondrion] + Sdihydroorotatec [cytoplasm] -> ubiquinolm [mitochondrion] + orotatec [cytoplasm]. DHODH, encoded by HGNC:2867.
Subsystem: Pyrimidine Biosynthesis

- ATPc + UTPc + NH3c -> ADPc + 2 Hc + Pic + CTPc in the cytoplasm. CTPS (EC 6.3.4.2), encoded by HGNC:2520 or HGNC:2519.
Subsystem: Nucleotide Metabolism

- H2Oc + argininec -> NH3c + citrullinec in the cytoplasm. ARGAH (EC 3.5.3.6), no gene assigned.
Subsystem: Alternate Carbon Metabolism

- THFc + SAMc -> 5methylTHFc + SAHc in the cytoplasm. HNMT, no gene assigned.
Subsystem: Methionine and cysteine metabolism

- serinem + THFm -> H2Om + glycinem + 5_10methyleneTHFm in the mitochondrion. mSHMT (EC 2.1.2.1), encoded by HGNC:10852.
- CoAc + NADc + 2oxobutyratec -> NADHc + CO2c + propCoAc in the cytoplasm. OBDH, no gene assigned.
Subsystem: Glycine, serine and threonine metabolism

- 2 acetylCoAc -> CoAc + acetoacetylCoAc in the cytoplasm. cACAT (EC 2.3.1.9), encoded by HGNC:94.
- acetylCoAc + ATPc + HCO3c -> ADPc + Hc + Pic + malonylCoAc in the cytoplasm. ACC (EC 6.4.1.2), encoded by HGNC:85 or HGNC:84.
Subsystem: Membrane Lipid Metabolism

- H2Oc + hexadecanoyl_ACP -> ACPc + palmitatec in the cytoplasm. FA160ACPH, encoded by HGNC:25625 or HGNC:3594.
Subsystem: Fatty acid oxidation

- ATPc + H2Oc -> ADPc + Hc + Pic in the cytoplasm. ATPmaintenance (EC 3.6.1.15, 3.6.1.3, 3.6.1.5), no gene assigned.
Subsystem: Biomass and maintenance functions

- H2Oc + carnosinec -> histidinec + bAlac in the cytoplasm. NBAHH, encoded by HGNC:642 or HGNC:7103 or HGNC:638 or HGNC:634 or HGNC:637 or HGNC:633.
- ATPc + histidinec + bAlac -> AMPc + Ppic + Hc + carnosinec in the cytoplasm. HisAlaLigase, encoded by HGNC:29268.
Subsystem: beta-Alanine metabolism

- O2c + cysteinec -> 2 Hc + 3sulfinoalaninec in the cytoplasm. CDO1 (EC 1.13.11.20), encoded by HGNC:1795.
Subsystem: Taurine and hypotaurine metabolism

- sulfitec [cytoplasm] -> sulfitex [extracellular space]. ExSulfitec, no gene assigned.
Subsystem: Secondary transporters

- O2c + phenylalaninec + tetrahydrobiopterinc -> H2Oc + tyrosinec + dihydrobiopterinc in the cytoplasm. L-Phenylalanine,tetrahydrobiopterin:oxygen oxidoreductase (4-hydroxylating), no gene assigned.
Subsystem: Tyr, Phe, Trp Biosynthesis

- AKGc + tyrosinec -> glutamatec + hppc in the cytoplasm. Tyrosine transaminase (EC 2.6.1.1, 2.6.1.5, 2.6.1.57), encoded by HGNC:4432 or HGNC:11573.
Subsystem: Tyrosine, Tryptophan, and Phenylalanine Metabolism

- ATPc + CoAc + acetoacetatec -> AMPc + Ppic + acetoacetylCoAc in the cytoplasm. Acetoacetyl-CoA:acetate CoA-transferase (EC 6.2.1.16), encoded by HGNC:21298.
Subsystem: Propanoate metabolism

- DHAPc + NADHc + Hc -> NADc + glycerol3Pc in the cytoplasm. G3PD1 (EC 1.1.1.8, 1.1.1.94), encoded by HGNC:4455.
Subsystem: Glycerophospholipid metabolism

- FADm + glycerol3Pm -> FADH2m + DHAPm in the mitochondrion. GLY3PFAD (EC 1.1.5.3, 1.1.99.5), no gene assigned.
Subsystem: Glycerolipid metabolism